halo_metacycmodel_60 (Halo-GEM): 1-butanol autotrophic biosynthesis (engineered)
Organism: an organism that the file does not name
5 reactions and 11 genes.

1. 2,3-bisphosphoglycerate-independent phosphoglycerate mutase;2,3-bisphosphoglycerate-dependent phosphoglycerate mutase;cofactor-independent phosphoglycerate mutase, EC 5.4.2.12
   2-phospho-D-glycerate <=> 3-phospho-D-glycerate  (system)
   Genes: g1959 or g3441

2. phosphoglycerate kinase;3-phosphoglycerate kinase, EC 2.7.2.3
   ATP + 3-phospho-D-glycerate <=> ADP + 3-phospho-D-glyceroyl-phosphate  (system)
   Genes: g1978

3. enolase;phosphoglycerate enolase;phosphopyruvate hydratase, EC 4.2.1.11
   2-phospho-D-glycerate <=> phosphoenolpyruvate + H2O  (system)
   Genes: g2690

4. pyruvate kinase, EC 2.7.1.40
   ADP + phosphoenolpyruvate + H+ => ATP + pyruvate  (system)
   Genes: g1087 or g3400

5. pyruvate dehydrogenase
   CoA + NAD+ + pyruvate => acetyl-CoA + CO2 + NADH  (system)
   Genes: g1135 or g1136 or g1137 or g3033 or g3360